AGORA2 Enterococcus faecalis B5035: Glycerophospholipid metabolism
Organism: Enterococcus faecalis B5035
155 reactions and 21 genes.

- 14-methyl-hexa-decanoyl-ACP + CoA ⇌ acyl carrier protein + fa12coa,Anteiso-C17:0 CoA Anteisoheptadecanoyl-CoA in the cytosol. 14-methyl-hexa-decanoyl-ACP[acyl-carrier-protein] transferase (EC 2.3.1.180), encoded by UE3_RS16685.
- 2-methylbutanoyl-CoA(4-) + acyl carrier protein ⇌ 2-methylbutanoyl-ACP,2-methylbutyryl-ACP + CoA in the cytosol. 2-methylbutanoyl-CoA[acyl-carrier-protein] transferase (EC 2.3.1.180), encoded by UE3_RS16685.
- 12-methyl-tetra-decanoyl-ACP + CoA ⇌ acyl carrier protein + fa4coa,Anteiso-C15:0 CoA Anteisopentadecanoyl-CoA in the cytosol. 12-methyl-tetra-decanoyl-ACP[acyl-carrier-protein] transferase (EC 2.3.1.180), encoded by UE3_RS16685.
- acyl carrier protein + isobutyryl-CoA(4-) ⇌ 2-methylpropionyl-ACP,isobutyryl-ACP + CoA in the cytosol. 2-methylpropionyl-CoA[acyl-carrier-protein] transferase (EC 2.3.1.180), encoded by UE3_RS16685.
- 14-methyl-pentadecanoyl-ACP + CoA ⇌ acyl carrier protein + fa6coa,Iso-C16:0 CoA Isohexadecanoyl-CoA in the cytosol. 14-methyl-pentadecanoyl-ACP[acyl-carrier-protein] transferase (EC 2.3.1.180), encoded by UE3_RS16685.
- 15-methyl-hexa-decanoyl-ACP + CoA ⇌ acyl carrier protein + fa11coa, Iso-C17:0 CoA Isoheptadecanoyl-CoA in the cytosol. 15-methyl-hexa-decanoyl-ACP[acyl-carrier-protein] transferase (EC 2.3.1.180), encoded by UE3_RS16685.
- 13-methyl-tetra-decanoyl-ACP + CoA ⇌ acyl carrier protein + fa3coa,Iso-C15:0 CoA Isopentadecanoyl-CoA in the cytosol. 13-methyl-tetra-decanoyl-ACP[acyl-carrier-protein] transferase (EC 2.3.1.180), encoded by UE3_RS16685.
- 12-methyl-tridecanoyl-ACP + CoA ⇌ acyl carrier protein + fa1coa,Iso-C14:0 CoA Isotetradecanoyl-CoA in the cytosol. 12-methyl-tridecanoyl-ACP[acyl-carrier-protein] transferase (EC 2.3.1.180), encoded by UE3_RS16685.
- acyl carrier protein + Isovaleryl-CoA ⇌ 3-methylbutanoyl-ACP,isovaleryl-ACP + CoA in the cytosol. 3-methylbutanoyl-CoA[acyl-carrier-protein] transferase (EC 2.3.1.180), encoded by UE3_RS16685.
- CoA + Palmitoyl-ACP (n-C16:0ACP) ⇌ acyl carrier protein + Palmitoyl-CoA (n-C16:0CoA) in the cytosol. hexadecanoyl-ACP[acyl-carrier-protein] transferase (EC 2.3.1.180), encoded by UE3_RS16685.
- CoA + Octadecanoyl-ACP (n-C18:0ACP) ⇌ acyl carrier protein + Stearoyl-CoA (n-C18:0CoA) in the cytosol. stearyl-ACP[acyl-carrier-protein] transferase (EC 2.3.1.180), encoded by UE3_RS16685.
- CoA + Myristoyl-ACP (n-C14:0ACP) ⇌ acyl carrier protein + Tetradecanoyl-CoA (n-C14:0CoA) in the cytosol. tetradecanoyl-ACP[acyl-carrier-protein] transferase (EC 2.3.1.180), encoded by UE3_RS16685.
- 1-tetradecanoyl-sn-glycerol 3-phosphate + Tetradecanoyl-CoA (n-C14:0CoA) → CoA + 1,2-ditetradecanoyl-sn-glycerol 3-phosphate in the cytosol. myristoyl-1-acylglycerol-3-phosphate O-acyltransferase (EC 2.3.1.51), encoded by UE3_RS15795.
- CTP + H+ + 1,2-ditetradecanoyl-sn-glycerol 3-phosphate → CDP-1,2-ditetradecanoylglycerol + Diphosphate in the cytosol. CDP-diacylglycerol synthetase (n-C14:0) (EC 2.7.7.41), encoded by UE3_RS15045.
- CDP-1,2-ditetradecanoylglycerol + Glycerol 3-phosphate → CMP + H+ + Phosphatidylglycerophosphate (ditetradecanoyl, n-C14:0) in the cytosol. Phosphatidylglycerol synthase (n-C14:0) (EC 2.7.8.5), encoded by UE3_RS18380.
- 1-octadecanoyl-sn-glycerol 3-phosphate + Stearoyl-CoA (n-C18:0CoA) → CoA + 1,2-dioctadecanoyl-sn-glycerol 3-phosphate in the cytosol. stearoyl-1-acylglycerol-3-phosphate O-acyltransferase (EC 2.3.1.51), encoded by UE3_RS15795.
- CTP + H+ + 1,2-dioctadecanoyl-sn-glycerol 3-phosphate → CDP-1,2-dioctadecanoylglycerol + Diphosphate in the cytosol. CDP-diacylglycerol synthetase (n-C18:0) (EC 2.7.7.41), encoded by UE3_RS15045.
- CDP-1,2-dioctadecanoylglycerol + Glycerol 3-phosphate → CMP + H+ + Phosphatidylglycerophosphate (dioctadecanoyl, n-C18:0) in the cytosol. Phosphatidylglycerol synthase (n-C18:0) (EC 2.7.8.5), encoded by UE3_RS18380.
- H2O + Phosphatidylglycerophosphate (dioctadecanoyl, n-C18:0) → Phosphatidylglycerol (dioctadecanoyl, n-C18:0) + phosphate in the cytosol. phosphatidylglycerol phosphate phosphatase (n-C18:0) (EC 3.1.3.27), no gene assigned.
- 2 Phosphatidylglycerol (dioctadecanoyl, n-C18:0) ⇌ cardiolipin (tetraoctadecanoyl, n-C18:0) + Glycerol in the cytosol. stearoyl-cardiolipin synthase (EC 2.7.8.-), encoded by UE3_RS11075 or UE3_RS06300.
- 2 Phosphatidylglycerol (ditetradecanoyl, n-C14:0) ⇌ cardiolipin (tetratetradecanoyl, n-C14:0) + Glycerol in the cytosol. myristoyl-cardiolipin synthase (EC 2.7.8.-), encoded by UE3_RS06300 or UE3_RS11075.
- 2 Phosphatidylglycerol (dihexadecanoyl, n-C16:0) ⇌ cardiolipin (tetrahexadecanoyl, n-C16:0) + Glycerol in the cytosol. palmitoyl-cardiolipin synthase (EC 2.7.8.-), encoded by UE3_RS11075 or UE3_RS06300.
- 2 Phosphatidylglycerol (12-methyl-tetradecanoyl, anteiso-C15) ⇌ cardiolipin (12-methyl-tetradecanoyl, anteiso-C15) + Glycerol in the cytosol. anteisopentadecanoyl-cardiolipin synthase (EC 2.7.8.-), encoded by UE3_RS11075 or UE3_RS06300.
- 2 Phosphatidylglycerol (14-methyl-hexadecanoyl, anteiso-C17) ⇌ cardiolipin (14-methyl-hexadecanoyl, anteiso-C17) + Glycerol in the cytosol. anteisoheptadecanoyl-cardiolipin synthase (EC 2.7.8.-), encoded by UE3_RS06300 or UE3_RS11075.
- 2 Phosphatidylglycerol (12-methyltridecanoyl, iso-C14) ⇌ cardiolipin (12-methyl-tridecanoyl, iso-C14) + Glycerol in the cytosol. isotetradecanoyl-cardiolipin synthase (EC 2.7.8.-), encoded by UE3_RS06300 or UE3_RS11075.
- 2 Phosphatidylglycerol (13-methyltetradecanoyl, iso-C15) ⇌ cardiolipin (13-methyl-tetradecanoyl, iso-C15) + Glycerol in the cytosol. isopentadecanoyl-cardiolipin synthase (EC 2.7.8.-), encoded by UE3_RS11075 or UE3_RS06300.
- 2 Phosphatidylglycerol (14-methylpentadecanoyl, iso-C16) ⇌ cardiolipin (14-methyl-pentadecanoyl, iso-C16) + Glycerol in the cytosol. isohexadecanoyl-cardiolipin synthase (EC 2.7.8.-), encoded by UE3_RS11075 or UE3_RS06300.
- 2 Phosphatidylglycerol (15-methyl-hexadecanoyl, iso-C17) ⇌ cardiolipin (15-methyl-hexadecanoyl, iso-C17) + Glycerol in the cytosol. isoheptadecanoyl-cardiolipin synthase (EC 2.7.8.-), encoded by UE3_RS11075 or UE3_RS06300.
- Glycerol + NAD+ → glycerone + H+ + NADH in the cytosol. Glycerol dehydrogenase (EC 1.1.1.6), encoded by UE3_RS07535 or UE3_RS18355 or UE3_RS09880.
- ATP + Glycerol → ADP + Glycerol 3-phosphate + H+ in the cytosol. Glycerol Kinase (EC 2.7.1.30), encoded by UE3_RS12580.
- Dodecanoyl-ACP (n-C12:0ACP) + Glycerol 3-phosphate → 1-acyl-sn-glycerol 3-phosphate(2-) + acyl carrier protein in the cytosol. glycerol-3-phosphate acyltransferase (C12:0) (EC 2.3.1.15), encoded by UE3_RS18220 and UE3_RS11230.
- 1-acyl-sn-glycerol 3-phosphate(2-) + Dodecanoyl-ACP (n-C12:0ACP) → acyl carrier protein + 1,2-didodecanoyl-sn-glycerol 3-phosphate in the cytosol. 1-tetradecanoyl-sn-glycerol 3-phosphate O-acyltransferase (n-C12:0) (EC 2.3.1.51), encoded by UE3_RS15795.
- CTP + H+ + 1,2-didodecanoyl-sn-glycerol 3-phosphate → CDP-1,2-didodecanoylglycerol + Diphosphate in the cytosol. CDP-diacylglycerol synthetase (n-C12:0) (EC 2.7.7.41), encoded by UE3_RS15045.
- CDP-1,2-didodecanoylglycerol + Glycerol 3-phosphate → CMP + H+ + Phosphatidylglycerophosphate (didodecanoyl, n-C12:0) in the cytosol. Phosphatidylglycerol synthase (n-C12:0) (EC 2.7.8.5), encoded by UE3_RS18380.
- 1-acyl-sn-glycerol 3-phosphate(2-) + H2O → laurate + Glycerol 3-phosphate + H+ in the cytosol. Lysophospholipase L1 (2-acylglycerophosphotidate, n-C12:0) (EC 3.1.1.5), encoded by UE3_RS04650.
- Glycerol 3-phosphate + Myristoyl-ACP (n-C14:0ACP) → 1-tetradecanoyl-sn-glycerol 3-phosphate + acyl carrier protein in the cytosol. glycerol-3-phosphate acyltransferase (C14:0) (EC 2.3.1.15), encoded by UE3_RS11230 and UE3_RS18220.
- 1-tetradecanoyl-sn-glycerol 3-phosphate + Myristoyl-ACP (n-C14:0ACP) → acyl carrier protein + 1,2-ditetradecanoyl-sn-glycerol 3-phosphate in the cytosol. 1-tetradecanoyl-sn-glycerol 3-phosphate O-acyltransferase (n-C14:0) (EC 2.3.1.51), encoded by UE3_RS15795.
- 1-tetradecanoyl-sn-glycerol 3-phosphate + H2O → Glycerol 3-phosphate + H+ + tetradecanoate (n-C14:0) in the cytosol. Lysophospholipase L1 (2-acylglycerophosphotidate, n-C14:0) (EC 3.1.1.5), encoded by UE3_RS04650.
- Glycerol 3-phosphate + cis-tetradec-7-enoyl-[acyl-carrier protein] (n-C14:1) → 1-tetradec-7-enoyl-sn-glycerol 3-phosphate + acyl carrier protein in the cytosol. glycerol-3-phosphate acyltransferase (C14:1) (EC 2.3.1.15), encoded by UE3_RS11230 and UE3_RS18220.
- 1-tetradec-7-enoyl-sn-glycerol 3-phosphate + cis-tetradec-7-enoyl-[acyl-carrier protein] (n-C14:1) → acyl carrier protein + 1,2-ditetradec-7-enoyl-sn-glycerol 3-phosphate in the cytosol. 1-tetradec-7-enoyl-sn-glycerol 3-phosphate O-acyltransferase (n-C14:1) (EC 2.3.1.51), encoded by UE3_RS15795.
- CTP + H+ + 1,2-ditetradec-7-enoyl-sn-glycerol 3-phosphate → CDP-1,2-ditetradec-7-enoylglycerol + Diphosphate in the cytosol. CDP-diacylglycerol synthetase (n-C14:1) (EC 2.7.7.41), encoded by UE3_RS15045.
- CDP-1,2-ditetradec-7-enoylglycerol + Glycerol 3-phosphate → CMP + H+ + Phosphatidylglycerophosphate (ditetradec-7-enoyl, n-C14:1) in the cytosol. Phosphatidylglycerol synthase (n-C14:1) (EC 2.7.8.5), encoded by UE3_RS18380.
- 1-tetradec-7-enoyl-sn-glycerol 3-phosphate + H2O → Glycerol 3-phosphate + H+ + tetradecenoate (n-C14:1) in the cytosol. Lysophospholipase L1 (2-acylglycerophosphotidate, n-C14:1) (EC 3.1.1.5), encoded by UE3_RS04650.
- Glycerol 3-phosphate + Palmitoyl-ACP (n-C16:0ACP) → 1-hexadecanoyl-sn-glycerol 3-phosphate + acyl carrier protein in the cytosol. glycerol-3-phosphate acyltransferase (C16:0) (EC 2.3.1.15), encoded by UE3_RS11230 and UE3_RS18220.
- 1-hexadecanoyl-sn-glycerol 3-phosphate + Palmitoyl-CoA (n-C16:0CoA) → CoA + 1,2-dihexadecanoyl-sn-glycerol 3-phosphate in the cytosol. palmitoyl-1-acylglycerol-3-phosphate O-acyltransferase (EC 2.3.1.51), encoded by UE3_RS15795.
- CTP + H+ + 1,2-dihexadecanoyl-sn-glycerol 3-phosphate → CDP-1,2-dihexadecanoylglycerol + Diphosphate in the cytosol. CDP-diacylglycerol synthetase (n-C16:0) (EC 2.7.7.41), encoded by UE3_RS15045.
- CDP-1,2-dihexadecanoylglycerol + Glycerol 3-phosphate → CMP + H+ + Phosphatidylglycerophosphate (dihexadecanoyl, n-C16:0) in the cytosol. Phosphatidylglycerol synthase (n-C16:0) (EC 2.7.8.5), encoded by UE3_RS18380.
- 1-hexadecanoyl-sn-glycerol 3-phosphate + Palmitoyl-ACP (n-C16:0ACP) → acyl carrier protein + 1,2-dihexadecanoyl-sn-glycerol 3-phosphate in the cytosol. 1-hexadecanoyl-sn-glycerol 3-phosphate O-acyltransferase (n-C16:0) (EC 2.3.1.51), encoded by UE3_RS15795.
- 1-hexadecanoyl-sn-glycerol 3-phosphate + H2O → Glycerol 3-phosphate + H+ + Hexadecanoate (n-C16:0) in the cytosol. Lysophospholipase L1 (2-acylglycerophosphotidate, n-C16:0) (EC 3.1.1.5), encoded by UE3_RS04650.
- Glycerol 3-phosphate + cis-hexadec-9-enoyl-[acyl-carrier protein] (n-C16:1) → 1-hexadec-9-enoyl-sn-glycerol 3-phosphate + acyl carrier protein in the cytosol. glycerol-3-phosphate acyltransferase (C16:1) (EC 2.3.1.15), encoded by UE3_RS11230 and UE3_RS18220.
- 1-hexadec-9-enoyl-sn-glycerol 3-phosphate + cis-hexadec-9-enoyl-[acyl-carrier protein] (n-C16:1) → acyl carrier protein + 1,2-dihexadec-9-enoyl-sn-glycerol 3-phosphate in the cytosol. 1-hexadec-7-enoyl-sn-glycerol 3-phosphate O-acyltransferase (n-C16:1) (EC 2.3.1.51), encoded by UE3_RS15795.
- CTP + H+ + 1,2-dihexadec-9-enoyl-sn-glycerol 3-phosphate → CDP-1,2-dihexadec-9-enoylglycerol + Diphosphate in the cytosol. CDP-diacylglycerol synthetase (n-C16:1) (EC 2.7.7.41), encoded by UE3_RS15045.
- CDP-1,2-dihexadec-9-enoylglycerol + Glycerol 3-phosphate → CMP + H+ + Phosphatidylglycerophosphate (dihexadec-9-enoyl, n-C16:1) in the cytosol. Phosphatidylglycerol synthase (n-C16:1) (EC 2.7.8.5), encoded by UE3_RS18380.
- 1-hexadec-9-enoyl-sn-glycerol 3-phosphate + H2O → Glycerol 3-phosphate + H+ + Hexadecenoate (n-C16:1) in the cytosol. Lysophospholipase L1 (2-acylglycerophosphotidate, n-C16:1) (EC 3.1.1.5), encoded by UE3_RS04650.
- Glycerol 3-phosphate + Octadecanoyl-ACP (n-C18:0ACP) → 1-octadecanoyl-sn-glycerol 3-phosphate + acyl carrier protein in the cytosol. glycerol-3-phosphate acyltransferase (C18:0) (EC 2.3.1.15), encoded by UE3_RS11230 and UE3_RS18220.
- 1-octadecanoyl-sn-glycerol 3-phosphate + Octadecanoyl-ACP (n-C18:0ACP) → acyl carrier protein + 1,2-dioctadecanoyl-sn-glycerol 3-phosphate in the cytosol. 1-octadecanoyl-sn-glycerol 3-phosphate O-acyltransferase (n-C18:0) (EC 2.3.1.51), encoded by UE3_RS15795.
- H2O + 1,2-dioctadecanoyl-sn-glycerol 3-phosphate → 1,2-Diacyl-sn-glycerol (dioctadecanoyl, n-C18:0) + phosphate in the cytosol. Phosphatidate phosphatase (n-C18:0) (EC 3.1.3.4), no gene assigned.
- 1,2-Diacyl-sn-glycerol (dioctadecanoyl, n-C18:0) + ATP → ADP + H+ + 1,2-dioctadecanoyl-sn-glycerol 3-phosphate in the cytosol. diacylglycerol kinase (n-C18:0) (EC 2.7.1.107), encoded by UE3_RS14650.
- 1-octadecanoyl-sn-glycerol 3-phosphate + H2O → Glycerol 3-phosphate + H+ + octadecanoate (n-C18:0) in the cytosol. Lysophospholipase L1 (2-acylglycerophosphotidate, n-C18:0) (EC 3.1.1.5), encoded by UE3_RS04650.
- Glycerol 3-phosphate + cis-octadec-11-enoyl-[acyl-carrier protein] (n-C18:1) → 1-octadec-11-enoyl-sn-glycerol 3-phosphate + acyl carrier protein in the cytosol. glycerol-3-phosphate acyltransferase (C18:1) (EC 2.3.1.15), encoded by UE3_RS11230 and UE3_RS18220.
- 1-octadec-11-enoyl-sn-glycerol 3-phosphate + cis-octadec-11-enoyl-[acyl-carrier protein] (n-C18:1) → acyl carrier protein + 1,2-dioctadec-11-enoyl-sn-glycerol 3-phosphate in the cytosol. 1-octadec-7-enoyl-sn-glycerol 3-phosphate O-acyltransferase (n-C18:1) (EC 2.3.1.51), encoded by UE3_RS15795.
- CTP + H+ + 1,2-dioctadec-11-enoyl-sn-glycerol 3-phosphate → CDP-1,2-dioctadec-11-enoylglycerol + Diphosphate in the cytosol. CDP-diacylglycerol synthetase (n-C18:1) (EC 2.7.7.41), encoded by UE3_RS15045.
- CDP-1,2-dioctadec-11-enoylglycerol + Glycerol 3-phosphate → CMP + H+ + Phosphatidylglycerophosphate (dioctadec-11-enoyl, n-C18:1) in the cytosol. Phosphatidylglycerol synthase (n-C18:1) (EC 2.7.8.5), encoded by UE3_RS18380.
- 1-octadec-11-enoyl-sn-glycerol 3-phosphate + H2O → Glycerol 3-phosphate + H+ + octadecenoate (n-C18:1) in the cytosol. Lysophospholipase L1 (2-acylglycerophosphotidate, n-C18:1) (EC 3.1.1.5), encoded by UE3_RS04650.
- fa4coa,Anteiso-C15:0 CoA Anteisopentadecanoyl-CoA + Glycerol 3-phosphate + H+ → 1-anteisopentadecanoyl-sn-glycerol 3-phosphate (12-methyl-tetradecanoyl, anteiso-C15) + CoA in the cytosol. anteisopentadecanoyl-glycerol-3-phosphate O-acyltransferase (EC 2.3.1.15), encoded by UE3_RS11230 and UE3_RS18220.
- 1-anteisopentadecanoyl-sn-glycerol 3-phosphate (12-methyl-tetradecanoyl, anteiso-C15) + fa4coa,Anteiso-C15:0 CoA Anteisopentadecanoyl-CoA → CoA + H+ + 1,2-dianteisopentadecanoyl-sn-glycerol 3-phosphate (12-methyl-tetradecanoyl, anteiso-C15) in the cytosol. anteisopentadecanoyl-1-acylglycerol-3-phosphate O-acyltransferase (EC 2.3.1.51), encoded by UE3_RS15795.
- CTP + H+ + 1,2-dianteisopentadecanoyl-sn-glycerol 3-phosphate (12-methyl-tetradecanoyl, anteiso-C15) → CDP-1,2-dianteisopentadecanoylglycerol (12-methyl-tetradecanoyl, anteiso-C15) + Diphosphate in the cytosol. anteisopentadecanoyl-phosphatidate cytidylyltransferase (EC 2.7.7.41), encoded by UE3_RS15045.
- CDP-1,2-dianteisopentadecanoylglycerol (12-methyl-tetradecanoyl, anteiso-C15) + Glycerol 3-phosphate → CMP + H+ + Phosphatidylglycerophosphate (12-methyl-tetradecanoyl, anteiso-C15) in the cytosol. anteisopentadecanoyl-CDPdiacylglycerolsn-glycerol-3-phosphate 3-phosphatidyltransferase (EC 2.7.8.5), encoded by UE3_RS18380.
- fa12coa,Anteiso-C17:0 CoA Anteisoheptadecanoyl-CoA + Glycerol 3-phosphate → 1-anteisoheptadecanoyl-sn-glycerol 3-phosphate (14-methyl-hexadecanoyl, anteiso-C17) + CoA in the cytosol. anteisoheptadecanoyl-glycerol-3-phosphate O-acyltransferase (EC 2.3.1.15), encoded by UE3_RS18220 and UE3_RS11230.
- 1-anteisoheptadecanoyl-sn-glycerol 3-phosphate (14-methyl-hexadecanoyl, anteiso-C17) + fa12coa,Anteiso-C17:0 CoA Anteisoheptadecanoyl-CoA → CoA + 1,2-dianteisoheptadecanoyl-sn-glycerol 3-phosphate (14-methyl-hexadecanoyl, anteiso-C17) in the cytosol. anteisoheptadecanoyl-1-acylglycerol-3-phosphate O-acyltransferase (EC 2.3.1.51), encoded by UE3_RS15795.
- CTP + H+ + 1,2-dianteisoheptadecanoyl-sn-glycerol 3-phosphate (14-methyl-hexadecanoyl, anteiso-C17) → CDP-1,2-dianteisoheptadecanoylglycerol (14-methyl-hexadecanoyl, anteiso-C17) + Diphosphate in the cytosol. anteisoheptadecanoyl-phosphatidate cytidylyltransferase (EC 2.7.7.41), encoded by UE3_RS15045.
- CDP-1,2-dianteisoheptadecanoylglycerol (14-methyl-hexadecanoyl, anteiso-C17) + Glycerol 3-phosphate → CMP + H+ + Phosphatidylglycerophosphate (14-methyl-hexadecanoyl, anteiso-C17) in the cytosol. anteisoheptadecanoyl-CDPdiacylglycerolsn-glycerol-3-phosphate 3-phosphatidyltransferase (EC 2.7.8.5), encoded by UE3_RS18380.
- H2O + Phosphatidylglycerophosphate (14-methyl-hexadecanoyl, anteiso-C17) → Phosphatidylglycerol (14-methyl-hexadecanoyl, anteiso-C17) + phosphate in the cytosol. anteisoheptadecanoyl-Phosphatidylglycerophosphate phosphohydrolase (EC 3.1.3.27), no gene assigned.
- CDP-1,2-dianteisoheptadecanoylglycerol (14-methyl-hexadecanoyl, anteiso-C17) + L-serine → CMP + H+ + Phosphatidylserine (14-methyl-hexadecanoyl, anteiso-C17) in the cytosol. anteisoheptadecanoyl-CDPdiacylglycerol-serine O-phosphatidyltransferase (EC 2.7.8.8), no gene assigned.
- H+ + Phosphatidylserine (14-methyl-hexadecanoyl, anteiso-C17) → CO2 + Phosphatidylethanolamine (14-methyl-hexadecanoyl, anteiso-C17) in the cytosol. anteisoheptadecanoyl-phosphatidylserine decarboxylase (EC 4.1.1.65), no gene assigned.
- H2O + 1,2-dianteisoheptadecanoyl-sn-glycerol 3-phosphate (14-methyl-hexadecanoyl, anteiso-C17) → 1,2-Dianteisoheptadecanoyl-sn-glycerol + phosphate in the cytosol. anteisoheptadecanoyl-phosphatidic acid phosphatase (EC 3.1.3.4), no gene assigned.
- 1,2-Dianteisoheptadecanoyl-sn-glycerol + UDPglucose ⇌ H+ + Monoglucosyl-1,2 dianteisoheptadecanoylglycerol + UDP in the cytosol. anteisoheptadecanoyl-UDP-glucosyltransferase (monoglucosyl), no gene assigned.
- Monoglucosyl-1,2 dianteisoheptadecanoylglycerol + UDPglucose ⇌ Diglucosyl-1,2 dianteisoheptadecanoylglycerol + H+ + UDP in the cytosol. anteisoheptadecanoyl-UDP-glucosyltransferase (diglucosyl), no gene assigned.
- 1,2-Dianteisoheptadecanoyl-sn-glycerol + ATP → ADP + H+ + 1,2-dianteisoheptadecanoyl-sn-glycerol 3-phosphate (14-methyl-hexadecanoyl, anteiso-C17) in the cytosol. anteisoheptadecanoyl-Diacylglycerol kinase (EC 2.7.1.107), encoded by UE3_RS14650.
- Glycerol 3-phosphate + H+ + fa1coa,Iso-C14:0 CoA Isotetradecanoyl-CoA → 1-isotetradecanoyl-sn-glycerol 3-phosphate (12-methyl-tridecanoyl, iso-C14) + CoA in the cytosol. isotetradecanoyl-glycerol-3-phosphate O-acyltransferase (EC 2.3.1.15), encoded by UE3_RS18220 and UE3_RS11230.
- 1-isotetradecanoyl-sn-glycerol 3-phosphate (12-methyl-tridecanoyl, iso-C14) + fa1coa,Iso-C14:0 CoA Isotetradecanoyl-CoA → CoA + H+ + 1,2-diisotetradecanoyl-sn-glycerol 3-phosphate (12-methyl-tridecanoyl, iso-C14) in the cytosol. isotetradecanoyl-1-acylglycerol-3-phosphate O-acyltransferase (EC 2.3.1.51), encoded by UE3_RS15795.
- CTP + H+ + 1,2-diisotetradecanoyl-sn-glycerol 3-phosphate (12-methyl-tridecanoyl, iso-C14) → CDP-1,2-diisotetradecanoylglycerol (12-methyl-tridecanoyl, iso-C14) + Diphosphate in the cytosol. isotetradecanoyl-phosphatidate cytidylyltransferase (EC 2.7.7.41), encoded by UE3_RS15045.
- CDP-1,2-diisotetradecanoylglycerol (12-methyl-tridecanoyl, iso-C14) + Glycerol 3-phosphate → CMP + H+ + Phosphatidylglycerophosphate (12-methyltridecanoyl, iso-C14) in the cytosol. isotetradecanoyl-CDPdiacylglycerolsn-glycerol-3-phosphate 3-phosphatidyltransferase (EC 2.7.8.5), encoded by UE3_RS18380.
- Glycerol 3-phosphate + H+ + fa3coa,Iso-C15:0 CoA Isopentadecanoyl-CoA → 1-isopentadecanoyl-sn-glycerol 3-phosphate (13-methyl-tetradecanoyl, iso-C15) + CoA in the cytosol. isopentadecanoyl-glycerol-3-phosphate O-acyltransferase (EC 2.3.1.15), encoded by UE3_RS18220 and UE3_RS11230.
- 1-isopentadecanoyl-sn-glycerol 3-phosphate (13-methyl-tetradecanoyl, iso-C15) + fa3coa,Iso-C15:0 CoA Isopentadecanoyl-CoA → CoA + H+ + 1,2-diisopentadecanoyl-sn-glycerol 3-phosphate (13-methyl-tetradecanoyl, iso-C15) in the cytosol. isopentadecanoyl-1-acylglycerol-3-phosphate O-acyltransferase (EC 2.3.1.51), encoded by UE3_RS15795.
- CTP + H+ + 1,2-diisopentadecanoyl-sn-glycerol 3-phosphate (13-methyl-tetradecanoyl, iso-C15) → CDP-1,2-diisopentadecanoylglycerol (13-methyl-tetradecanoyl, iso-C15) + Diphosphate in the cytosol. isopentadecanoyl-phosphatidate cytidylyltransferase (EC 2.7.7.41), encoded by UE3_RS15045.
- CDP-1,2-diisopentadecanoylglycerol (13-methyl-tetradecanoyl, iso-C15) + Glycerol 3-phosphate → CMP + H+ + Phosphatidylglycerophosphate (13-methyltetradecanoyl, iso-C15) in the cytosol. isopentadecanoyl-CDPdiacylglycerolsn-glycerol-3-phosphate 3-phosphatidyltransferase (EC 2.7.8.5), encoded by UE3_RS18380.
- Glycerol 3-phosphate + H+ + fa6coa,Iso-C16:0 CoA Isohexadecanoyl-CoA → 1-isohexadecanoyl-sn-glycerol 3-phosphate (14-methyl-pentadecanoyl, iso-C16) + CoA in the cytosol. isohexadecanoyl-glycerol-3-phosphate O-acyltransferase (EC 2.3.1.15), encoded by UE3_RS11230 and UE3_RS18220.
- 1-isohexadecanoyl-sn-glycerol 3-phosphate (14-methyl-pentadecanoyl, iso-C16) + fa6coa,Iso-C16:0 CoA Isohexadecanoyl-CoA → CoA + H+ + 1,2-diisohexadecanoyl-sn-glycerol 3-phosphate (14-methyl-pentadecanoyl, iso-C16) in the cytosol. isohexadecanoyl-1-acylglycerol-3-phosphate O-acyltransferase (EC 2.3.1.51), encoded by UE3_RS15795.
- CTP + H+ + 1,2-diisohexadecanoyl-sn-glycerol 3-phosphate (14-methyl-pentadecanoyl, iso-C16) → CDP-1,2-diisohexadecanoylglycerol (14-methyl-pentadecanoyl, iso-C16) + Diphosphate in the cytosol. isohexadecanoyl-phosphatidate cytidylyltransferase (EC 2.7.7.41), encoded by UE3_RS15045.
- CDP-1,2-diisohexadecanoylglycerol (14-methyl-pentadecanoyl, iso-C16) + Glycerol 3-phosphate → CMP + H+ + Phosphatidylglycerophosphate (14-methylpentadecanoyl, iso-C16) in the cytosol. isohexadecanoyl-CDPdiacylglycerolsn-glycerol-3-phosphate 3-phosphatidyltransferase (EC 2.7.8.5), encoded by UE3_RS18380.
- Glycerol 3-phosphate + fa11coa, Iso-C17:0 CoA Isoheptadecanoyl-CoA → 1-isoheptadecanoyl-sn-glycerol 3-phosphate (15-methyl-hexadecanoyl, iso-C17) + CoA in the cytosol. isoheptadecanoyl-glycerol-3-phosphate O-acyltransferase (EC 2.3.1.15), encoded by UE3_RS11230 and UE3_RS18220.
- 1-isoheptadecanoyl-sn-glycerol 3-phosphate (15-methyl-hexadecanoyl, iso-C17) + fa11coa, Iso-C17:0 CoA Isoheptadecanoyl-CoA → CoA + 1,2-diisoheptadecanoyl-sn-glycerol 3-phosphate (15-methyl-hexadecanoyl, iso-C17) in the cytosol. isoheptadecanoyl-1-acylglycerol-3-phosphate O-acyltransferase (EC 2.3.1.51), encoded by UE3_RS15795.
- CTP + H+ + 1,2-diisoheptadecanoyl-sn-glycerol 3-phosphate (15-methyl-hexadecanoyl, iso-C17) → CDP-1,2-diisoheptadecanoylglycerol (15-methyl-hexadecanoyl, iso-C17) + Diphosphate in the cytosol. isoheptadecanoyl-phosphatidate cytidylyltransferase (EC 2.7.7.41), encoded by UE3_RS15045.
- CDP-1,2-diisoheptadecanoylglycerol (15-methyl-hexadecanoyl, iso-C17) + Glycerol 3-phosphate → CMP + H+ + Phosphatidylglycerophosphate (15-methyl-hexadecanoyl, iso-C17) in the cytosol. isoheptadecanoyl-CDPdiacylglycerolsn-glycerol-3-phosphate 3-phosphatidyltransferase (EC 2.7.8.5), encoded by UE3_RS18380.
- H2O + Phosphatidylglycerophosphate (15-methyl-hexadecanoyl, iso-C17) → Phosphatidylglycerol (15-methyl-hexadecanoyl, iso-C17) + phosphate in the cytosol. isoheptadecanoyl-Phosphatidylglycerophosphate phosphohydrolase (EC 3.1.3.27), no gene assigned.
- CDP-1,2-diisoheptadecanoylglycerol (15-methyl-hexadecanoyl, iso-C17) + L-serine → CMP + H+ + Phosphatidylserine (15-methyl-hexadecanoyl, iso-C17) in the cytosol. isoheptadecanoyl-CDPdiacylglycerol-serine O-phosphatidyltransferase (EC 2.7.8.8), no gene assigned.
- H+ + Phosphatidylserine (15-methyl-hexadecanoyl, iso-C17) → CO2 + Phosphatidylethanolamine (15-methyl-hexadecanoyl, iso-C17) in the cytosol. isoheptadecanoyl-phosphatidylserine decarboxylase (EC 4.1.1.65), no gene assigned.
- H2O + 1,2-diisoheptadecanoyl-sn-glycerol 3-phosphate (15-methyl-hexadecanoyl, iso-C17) → 1,2-Diisoheptadecanoyl-sn-glycerol + phosphate in the cytosol. isoheptadecanoyl-phosphatidic acid phosphatase (EC 3.1.3.4), no gene assigned.
- 1,2-Diisoheptadecanoyl-sn-glycerol + ATP → ADP + H+ + 1,2-diisoheptadecanoyl-sn-glycerol 3-phosphate (15-methyl-hexadecanoyl, iso-C17) in the cytosol. isoheptadecanoyl-Diacylglycerol kinase (EC 2.7.1.107), encoded by UE3_RS14650.
- CTP + Glycerol 3-phosphate + H+ → CDPglycerol + Diphosphate in the cytosol. glycerol-3-phosphate cytidylyltransferase (EC 2.7.7.39), encoded by UE3_RS08985.
- Glycerol 3-phosphate + NAD+ ⇌ Dihydroxyacetone phosphate + H+ + NADH in the cytosol. Glycerol-3-Phosphate Dehydrogenase (NAD) (EC 1.1.1.94), encoded by UE3_RS11730.
- Dihydroxyacetone phosphate + H2O → glycerone + phosphate in the cytosol. Alkaline Phosphatase (EC 3.1.3.1), encoded by UE3_RS17555.
- Glycerol 3-phosphate + NADP+ → Dihydroxyacetone phosphate + H+ + NADPH in the cytosol. glycerol-3-phosphate dehydrogenase (NADP) (EC 1.1.1.94), encoded by UE3_RS11730.
- Glycerol 3-phosphate + O2 → Dihydroxyacetone phosphate + Hydrogen peroxide in the cytosol. glycerol 3 phosphate oxidase (EC 1.1.3.21), encoded by UE3_RS12575.
- CDP-1,2-dioctadecanoylglycerol + L-serine → CMP + H+ + phosphatidylserine (dioctadecanoyl, n-C18:0) in the cytosol. Phosphatidylserine syntase (n-C18:0) (EC 2.7.8.8), no gene assigned.
- H+ + phosphatidylserine (dioctadecanoyl, n-C18:0) → CO2 + phosphatidylethanolamine (dioctadecanoyl, n-C18:0) in the cytosol. Phosphatidylserine decarboxylase (n-C18:0) (EC 4.1.1.65), no gene assigned.
- 1,2-Diacyl-sn-glycerol (didodecanoyl, n-C12:0) + ATP → ADP + H+ + 1,2-didodecanoyl-sn-glycerol 3-phosphate in the cytosol. diacylglycerol kinase (n-C12:0) (EC 2.7.1.107), encoded by UE3_RS14650.
- 1,2-Diacyl-sn-glycerol (ditetradecanoyl, n-C14:0) + ATP → ADP + H+ + 1,2-ditetradecanoyl-sn-glycerol 3-phosphate in the cytosol. diacylglycerol kinase (n-C14:0) (EC 2.7.1.107), encoded by UE3_RS14650.
- 1,2-Diacyl-sn-glycerol (ditetradec-7-enoyl, n-C14:1) + ATP → ADP + H+ + 1,2-ditetradec-7-enoyl-sn-glycerol 3-phosphate in the cytosol. diacylglycerol kinase (n-C14:1) (EC 2.7.1.107), encoded by UE3_RS14650.
- 1,2-Diacyl-sn-glycerol (dihexadecanoyl, n-C16:0) + ATP → ADP + H+ + 1,2-dihexadecanoyl-sn-glycerol 3-phosphate in the cytosol. diacylglycerol kinase (n-C16:0) (EC 2.7.1.107), encoded by UE3_RS14650.
- 1,2-Diacyl-sn-glycerol (dihexadec-9-enoyl, n-C16:1) + ATP → ADP + H+ + 1,2-dihexadec-9-enoyl-sn-glycerol 3-phosphate in the cytosol. diacylglycerol kinase (n-C16:1) (EC 2.7.1.107), encoded by UE3_RS14650.
- 1,2-Diacyl-sn-glycerol (dioctadec-11-enoyl, n-C18:1) + ATP → ADP + H+ + 1,2-dioctadec-11-enoyl-sn-glycerol 3-phosphate in the cytosol. diacylglycerol kinase (n-C18:1) (EC 2.7.1.107), encoded by UE3_RS14650.
- sn-Glycero-3-phosphocholine + H2O → Choline + Glycerol 3-phosphate + H+ in the cytosol. Glycerophosphodiester Phosphodiesterase (Glycerophosphocholine) (EC 3.1.4.2, 3.1.4.46), encoded by UE3_RS12465 or UE3_RS07005 or UE3_RS13730.
- 1,2-Dianteisopentadecanoyl-sn-glycerol + ATP → ADP + H+ + 1,2-dianteisopentadecanoyl-sn-glycerol 3-phosphate (12-methyl-tetradecanoyl, anteiso-C15) in the cytosol. anteisopentadecanoyl-Diacylglycerol kinase (EC 2.7.1.107), encoded by UE3_RS14650.
- 1,2-Diisohexadecanoyl-sn-glycerol + ATP → ADP + H+ + 1,2-diisohexadecanoyl-sn-glycerol 3-phosphate (14-methyl-pentadecanoyl, iso-C16) in the cytosol. isohexadecanoyl-Diacylglycerol kinase (EC 2.7.1.107), encoded by UE3_RS14650.
- 1,2-Diisopentadecanoyl-sn-glycerol + ATP → ADP + H+ + 1,2-diisopentadecanoyl-sn-glycerol 3-phosphate (13-methyl-tetradecanoyl, iso-C15) in the cytosol. isopentadecanoyl-Diacylglycerol kinase (EC 2.7.1.107), encoded by UE3_RS14650.
- 1,2-Diisotetradecanoyl-sn-glycerol + ATP → ADP + H+ + 1,2-diisotetradecanoyl-sn-glycerol 3-phosphate (12-methyl-tridecanoyl, iso-C14) in the cytosol. isotetradecanoyl-Diacylglycerol kinase (EC 2.7.1.107), encoded by UE3_RS14650.
- 1-Acyl-sn-glycero-3-phosphoethanolamine (n-C12:0) + H2O → laurate + sn-Glycero-3-phosphoethanolamine + H+ in the cytosol. Lysophospholipase L1 (2-acylglycerophosphoethanolamine, n-C12:0) (EC 3.1.1.5), encoded by UE3_RS04650.
- sn-Glycero-3-phosphoethanolamine + H2O → Ethanolamine + Glycerol 3-phosphate + H+ in the cytosol. Glycerophosphodiester phosphodiesterase (Glycerophosphoethanolamine) (EC 3.1.4.46), encoded by UE3_RS12465 or UE3_RS07005 or UE3_RS13730.
- 1-Acyl-sn-glycero-3-phosphoethanolamine (n-C14:0) + H2O → sn-Glycero-3-phosphoethanolamine + H+ + tetradecanoate (n-C14:0) in the cytosol. Lysophospholipase L1 (2-acylglycerophosphoethanolamine, n-C14:0) (EC 3.1.1.5), encoded by UE3_RS04650.
- 1-Acyl-sn-glycero-3-phosphoethanolamine (n-C14:1) + H2O → sn-Glycero-3-phosphoethanolamine + H+ + tetradecenoate (n-C14:1) in the cytosol. Lysophospholipase L1 (2-acylglycerophosphoethanolamine, n-C14:1) (EC 3.1.1.5), encoded by UE3_RS04650.
- 1-Acyl-sn-glycero-3-phosphoethanolamine (n-C16:0) + H2O → sn-Glycero-3-phosphoethanolamine + H+ + Hexadecanoate (n-C16:0) in the cytosol. Lysophospholipase L1 (2-acylglycerophosphoethanolamine, n-C16:0) (EC 3.1.1.5), encoded by UE3_RS04650.
- 1-Acyl-sn-glycero-3-phosphoethanolamine (n-C16:1) + H2O → sn-Glycero-3-phosphoethanolamine + H+ + Hexadecenoate (n-C16:1) in the cytosol. Lysophospholipase L1 (2-acylglycerophosphoethanolamine, n-C16:1) (EC 3.1.1.5), encoded by UE3_RS04650.
- 1-Acyl-sn-glycero-3-phosphoethanolamine (n-C18:0) + H2O → sn-Glycero-3-phosphoethanolamine + H+ + octadecanoate (n-C18:0) in the cytosol. Lysophospholipase L1 (2-acylglycerophosphoethanolamine, n-C18:0) (EC 3.1.1.5), encoded by UE3_RS04650.
- 1-Acyl-sn-glycero-3-phosphoethanolamine (n-C18:1) + H2O → sn-Glycero-3-phosphoethanolamine + H+ + octadecenoate (n-C18:1) in the cytosol. Lysophospholipase L1 (2-acylglycerophosphoethanolamine, n-C18:1) (EC 3.1.1.5), encoded by UE3_RS04650.
- 1-Acyl-sn-glycero-3-phosphoglycerol (n-C12:0) + H2O → laurate + Glycerophosphoglycerol + H+ in the cytosol. Lysophospholipase L1 (2-acylglycerophosphoglycerol, n-C12:0) (EC 3.1.1.5), encoded by UE3_RS04650.
- Glycerophosphoglycerol + H2O → Glycerol 3-phosphate + Glycerol + H+ in the cytosol. Glycerophosphodiester phosphodiesterase (Glycerophosphoglycerol) (EC 3.1.4.46), encoded by UE3_RS13730 or UE3_RS07005 or UE3_RS12465.
- 1-Acyl-sn-glycero-3-phosphoglycerol (n-C14:0) + H2O → Glycerophosphoglycerol + H+ + tetradecanoate (n-C14:0) in the cytosol. Lysophospholipase L1 (2-acylglycerophosphoglycerol, n-C14:0) (EC 3.1.1.5), encoded by UE3_RS04650.
- 1-Acyl-sn-glycero-3-phosphoglycerol (n-C14:1) + H2O → Glycerophosphoglycerol + H+ + tetradecenoate (n-C14:1) in the cytosol. Lysophospholipase L1 (2-acylglycerophosphoglycerol, n-C14:1) (EC 3.1.1.5), encoded by UE3_RS04650.
- 1-Acyl-sn-glycero-3-phosphoglycerol (n-C16:0) + H2O → Glycerophosphoglycerol + H+ + Hexadecanoate (n-C16:0) in the cytosol. Lysophospholipase L1 (2-acylglycerophosphoglycerol, n-C16:0) (EC 3.1.1.5), encoded by UE3_RS04650.
- 1-Acyl-sn-glycero-3-phosphoglycerol (n-C16:1) + H2O → Glycerophosphoglycerol + H+ + Hexadecenoate (n-C16:1) in the cytosol. Lysophospholipase L1 (2-acylglycerophosphoglycerol, n-C16:1) (EC 3.1.1.5), encoded by UE3_RS04650.
- 1-Acyl-sn-glycero-3-phosphoglycerol (n-C18:0) + H2O → Glycerophosphoglycerol + H+ + octadecanoate (n-C18:0) in the cytosol. Lysophospholipase L1 (2-acylglycerophosphoglycerol, n-C18:0) (EC 3.1.1.5), encoded by UE3_RS04650.
- 1-Acyl-sn-glycero-3-phosphoglycerol (n-C18:1) + H2O → Glycerophosphoglycerol + H+ + octadecenoate (n-C18:1) in the cytosol. Lysophospholipase L1 (2-acylglycerophosphoglycerol, n-C18:1) (EC 3.1.1.5), encoded by UE3_RS04650.
- 2-dodecanoyl-sn-glycerol 3-phosphate + H2O → laurate + Glycerol 3-phosphate + 2 H+ in the cytosol. Lysophospholipase L2 (2-acylglycerophosphotidate, n-C12:0) (EC 3.1.1.5), encoded by UE3_RS04650.
- 2-tetradecanoyl-sn-glycerol 3-phosphate + H2O → Glycerol 3-phosphate + 2 H+ + tetradecanoate (n-C14:0) in the cytosol. Lysophospholipase L2 (2-acylglycerophosphotidate, n-C14:0) (EC 3.1.1.5), encoded by UE3_RS04650.
- 2-tetradec-7-enoyl-sn-glycerol 3-phosphate + H2O → Glycerol 3-phosphate + 2 H+ + tetradecenoate (n-C14:1) in the cytosol. Lysophospholipase L2 (2-acylglycerophosphotidate, n-C14:1) (EC 3.1.1.5), encoded by UE3_RS04650.
- 2-hexadecanoyl-sn-glycerol 3-phosphate + H2O → Glycerol 3-phosphate + 2 H+ + Hexadecanoate (n-C16:0) in the cytosol. Lysophospholipase L2 (2-acylglycerophosphotidate, n-C16:0) (EC 3.1.1.5), encoded by UE3_RS04650.
- 2-hexadec-9-enoyl-sn-glycerol 3-phosphate + H2O → Glycerol 3-phosphate + 2 H+ + Hexadecenoate (n-C16:1) in the cytosol. Lysophospholipase L2 (2-acylglycerophosphotidate, n-C16:1) (EC 3.1.1.5), encoded by UE3_RS04650.
- 2-octadecanoyl-sn-glycerol 3-phosphate + H2O → Glycerol 3-phosphate + 2 H+ + octadecanoate (n-C18:0) in the cytosol. Lysophospholipase L2 (2-acylglycerophosphotidate, n-C18:0) (EC 3.1.1.5), encoded by UE3_RS04650.
- 2-octadec-11-enoyl-sn-glycerol 3-phosphate + H2O → Glycerol 3-phosphate + 2 H+ + octadecenoate (n-C18:1) in the cytosol. Lysophospholipase L2 (2-acylglycerophosphotidate, n-C18:1) (EC 3.1.1.5), encoded by UE3_RS04650.
- 2-Acyl-sn-glycero-3-phosphoethanolamine (n-C12:0) + H2O → laurate + sn-Glycero-3-phosphoethanolamine + H+ in the cytosol. Lysophospholipase L2 (2-acylglycerophosphoethanolamine, n-C12:0) (EC 3.1.1.5), encoded by UE3_RS04650.
- 2-Acyl-sn-glycero-3-phosphoethanolamine (n-C14:0) + H2O → sn-Glycero-3-phosphoethanolamine + H+ + tetradecanoate (n-C14:0) in the cytosol. Lysophospholipase L2 (2-acylglycerophosphoethanolamine, n-C14:0) (EC 3.1.1.5), encoded by UE3_RS04650.
- 2-Acyl-sn-glycero-3-phosphoethanolamine (n-C14:1) + H2O → sn-Glycero-3-phosphoethanolamine + H+ + tetradecenoate (n-C14:1) in the cytosol. Lysophospholipase L2 (2-acylglycerophosphoethanolamine, n-C14:1) (EC 3.1.1.5), encoded by UE3_RS04650.
- 2-Acyl-sn-glycero-3-phosphoethanolamine (n-C16:0) + H2O → sn-Glycero-3-phosphoethanolamine + H+ + Hexadecanoate (n-C16:0) in the cytosol. Lysophospholipase L2 (2-acylglycerophosphoethanolamine, n-C16:0) (EC 3.1.1.5), encoded by UE3_RS04650.
- 2-Acyl-sn-glycero-3-phosphoethanolamine (n-C16:1) + H2O → sn-Glycero-3-phosphoethanolamine + H+ + Hexadecenoate (n-C16:1) in the cytosol. Lysophospholipase L2 (2-acylglycerophosphoethanolamine, n-C16:1) (EC 3.1.1.5), encoded by UE3_RS04650.
- 2-Acyl-sn-glycero-3-phosphoethanolamine (n-C18:0) + H2O → sn-Glycero-3-phosphoethanolamine + H+ + octadecanoate (n-C18:0) in the cytosol. Lysophospholipase L2 (2-acylglycerophosphoethanolamine, n-C18:0) (EC 3.1.1.5), encoded by UE3_RS04650.
- 2-Acyl-sn-glycero-3-phosphoethanolamine (n-C18:1) + H2O → sn-Glycero-3-phosphoethanolamine + H+ + octadecenoate (n-C18:1) in the cytosol. Lysophospholipase L2 (2-acylglycerophosphoethanolamine, n-C18:1) (EC 3.1.1.5), encoded by UE3_RS04650.
- 2-Acyl-sn-glycero-3-phosphoglycerol (n-C12:0) + H2O → laurate + Glycerophosphoglycerol + H+ in the cytosol. Lysophospholipase L2 (2-acylglycerophosphoglycerol, n-C12:0) (EC 3.1.1.5), encoded by UE3_RS04650.
- 2-Acyl-sn-glycero-3-phosphoglycerol (n-C14:0) + H2O → Glycerophosphoglycerol + H+ + tetradecanoate (n-C14:0) in the cytosol. Lysophospholipase L2 (2-acylglycerophosphoglycerol, n-C14:0) (EC 3.1.1.5), encoded by UE3_RS04650.
- 2-Acyl-sn-glycero-3-phosphoglycerol (n-C14:1) + H2O → Glycerophosphoglycerol + H+ + tetradecenoate (n-C14:1) in the cytosol. Lysophospholipase L2 (2-acylglycerophosphoglycerol, n-C14:1) (EC 3.1.1.5), encoded by UE3_RS04650.
- 2-Acyl-sn-glycero-3-phosphoglycerol (n-C16:0) + H2O → Glycerophosphoglycerol + H+ + Hexadecanoate (n-C16:0) in the cytosol. Lysophospholipase L2 (2-acylglycerophosphoglycerol, n-C16:0) (EC 3.1.1.5), encoded by UE3_RS04650.
- 2-Acyl-sn-glycero-3-phosphoglycerol (n-C16:1) + H2O → Glycerophosphoglycerol + H+ + Hexadecenoate (n-C16:1) in the cytosol. Lysophospholipase L2 (2-acylglycerophosphoglycerol, n-C16:1) (EC 3.1.1.5), encoded by UE3_RS04650.
- 2-Acyl-sn-glycero-3-phosphoglycerol (n-C18:0) + H2O → Glycerophosphoglycerol + H+ + octadecanoate (n-C18:0) in the cytosol. Lysophospholipase L2 (2-acylglycerophosphoglycerol, n-C18:0) (EC 3.1.1.5), encoded by UE3_RS04650.
- 2-Acyl-sn-glycero-3-phosphoglycerol (n-C18:1) + H2O → Glycerophosphoglycerol + H+ + octadecenoate (n-C18:1) in the cytosol. Lysophospholipase L2 (2-acylglycerophosphoglycerol, n-C18:1) (EC 3.1.1.5), encoded by UE3_RS04650.

Genes: UE3_RS16685, UE3_RS15795, UE3_RS17555, UE3_RS06300, UE3_RS11075, UE3_RS14650, UE3_RS15045, UE3_RS18220, UE3_RS11230, UE3_RS08985, UE3_RS11730, UE3_RS12575, UE3_RS07535, UE3_RS18355, UE3_RS09880, UE3_RS12580, UE3_RS12465, UE3_RS07005, UE3_RS13730, UE3_RS04650, UE3_RS18380